Tyrosine metabolism in Brevibacterium mcbrellneri ATCC 49030
Subsystem of 585530.3 (emmamglass/ProbioticsAndWomensHealth), a genome-scale metabolic model of Brevibacterium mcbrellneri ATCC 49030. It holds 6 reactions and 10 genes.
The model file names no subsystems; reactions are grouped by the subsystem or pathway that their identifiers have in BiGG, VMH, KEGG or MetaCyc, so a group may be only a fragment of its pathway.
Identifiers like mts:MTES_0679 are KEGG genes, often of other species, which seem to stand in for this genome's matching genes.

1. rxn01203 (rxn01203_c), EC 4.1.2.-
   4-Oxobutanoate + Pyruvate <=> 2,4-Dihydroxyhept-2-enedioate  (cytosol)
   Genes: mts:MTES_0679

2. 3,4-Dihydroxyphenylglycolaldehyde Reductase (rxn38318_c), EC 1.1.1.1
   3,4-Dihydroxymandelaldehyde + NADH + H+ <=> 3,4-Dihydroxyphenylethyleneglycol + NAD  (cytosol)
   Genes: blut:EW640_09495 or kpl:KPaMU14_08960 or rpc:RPC_2974 or lpj:JDM1_0090 or nic:DSQ20_09115 or bul:BW21_1944

3. 3-Maleylpyruvate cis-trans-isomerase (rxn02728_c), EC 5.2.1.2, 5.2.1.4
   Maleylpyruvate <=> 3-Fumarylpyruvate  (cytosol)
   Genes: blut:EW640_12740

4. 5-Oxopent-3-ene-1,2,5-tricarboxylate carboxy-lyase (rxn03041_c), EC 4.1.1.68
   5-Carboxy-2-oxohept-3-enedioate + H+ => 2-Hydroxyhepta-2,4-dienedioate + CO2  (cytosol)
   Genes: say:TPY_2464

5. rxn02885 (rxn02885_c), EC 5.3.2.M1, 5.3.3.-
   2-Oxohept-3-enedioate <=> 2-Hydroxyhepta-2,4-dienedioate  (cytosol)
   Genes: say:TPY_2464

6. 3,4-Dihydroxy-L-Phenylalanine:Oxygen 4,5-Oxidoreductase (Recyclizing) (rxn01494_c), EC 1.13.11.-, 1.13.11.29
   L-Dopa + O2 => 4-(L-Alanin-3-yl)-2-hydroxy-cis,cis-muconate 6-semialdehyde + H+  (cytosol)
   Genes: mtv:RVBD_0781